1101 (emmaatlls/git_repository_emma): Citric Acid Cycle
Organism: an organism or community that the file does not name
13 reactions and 16 genes.
The model file names no subsystems; reactions are grouped by the subsystem or pathway that their identifiers have in BiGG, VMH, KEGG or MetaCyc, so a group may be only a fragment of its pathway.

reaction | equation | compartment | EC | gene rule | PMID
AKGDb: Oxoglutarate dehydrogenase (dihydrolipoamide S-succinyltransferase) | Coenzyme A + S Succinyldihydrolipoamide -> Dihydrolipoamide + Succinyl-CoA | cytosol | 2.3.1.61 | HAOEBK_05594 | -
SUCOAS: Succinyl-CoA synthetase (ADP-forming) | ATP + Coenzyme A + Succinate <-> ADP + Phosphate + Succinyl-CoA | cytosol | 6.2.1.5 | HAOEBK_05596 or (HAOEBK_05596 and HAOEBK_05597) | -
FRD2: Fumarate reductase | Fumarate + Menaquinol 8 -> Menaquinone 8 + Succinate | cytosol | - | HAOEBK_01906 | -
FRD3: Fumarate reductase | 2-Demethylmenaquinol 8 + Fumarate -> 2-Demethylmenaquinone 8 + Succinate | cytosol | 1.3.99.1 | - | -
FUM: Fumarase | Fumarate + H2O <-> L-Malate | cytosol | 4.2.1.2 | HAOEBK_04164 | -
MDH: Malate dehydrogenase | L-Malate + Nicotinamide adenine dinucleotide <-> H+ + Nicotinamide adenine dinucleotide - reduced + Oxaloacetate | cytosol | 1.1.1.299, 1.1.1.37 | HAOEBK_01353 or HAOEBK_05598 | -
CS: Citrate synthase | Acetyl-CoA + H2O + Oxaloacetate -> Citrate + Coenzyme A + H+ | cytosol | 2.3.3.1, 2.3.3.16, 2.3.3.3 | HAOEBK_03824 | -
ACONT: Aconitate hydratase | Citrate <-> Isocitrate | cytosol | 4.2.1.3 | HAOEBK_00489 or HAOEBK_05733 | -
ACONTb: Aconitase (half-reaction B, Isocitrate hydro-lyase) | Cis-Aconitate + H2O <-> Isocitrate | cytosol | 4.2.1.3 | HAOEBK_00489 or HAOEBK_05733 | -
ICDHyr: Isocitrate dehydrogenase (NADP) | Isocitrate + Nicotinamide adenine dinucleotide phosphate <-> 2-Oxoglutarate + CO2 + Nicotinamide adenine dinucleotide phosphate - reduced | cytosol | 1.1.1.42 | HAOEBK_01346 or HAOEBK_03646 | -
AKGDH: 2-Oxogluterate dehydrogenase | 2-Oxoglutarate + Coenzyme A + Nicotinamide adenine dinucleotide -> CO2 + Nicotinamide adenine dinucleotide - reduced + Succinyl-CoA | cytosol | 1.2.1.52, 1.2.4.2, 1.8.1.4, 2.3.1.61 | HAOEBK_00413 or HAOEBK_05594 or (HAOEBK_05594 and HAOEBK_05595) or (HAOEBK_00241 and HAOEBK_05594 and HAOEBK_05595) or (HAOEBK_00413 and HAOEBK_05594 and HAOEBK_05595) | -
ACONTa: Aconitase (half-reaction A, Citrate hydro-lyase) | Citrate <-> Cis-Aconitate + H2O | cytosol | 4.2.1.3 | HAOEBK_00489 or HAOEBK_05733 | -
CITL: Citrate lyase | Citrate -> Acetate + Oxaloacetate | cytosol | 4.1.3.6 | HAOEBK_05833 | -